AGORA2 Bacteroides ovatus CL02T12C04: Glycerophospholipid metabolism (part 2 of 2)
Organism: Bacteroides ovatus CL02T12C04
141 reactions and 68 genes.

- H2O + Phosphatidylglycerophosphate (12-methyl-tetradecanoyl, anteiso-C15) → Phosphatidylglycerol (12-methyl-tetradecanoyl, anteiso-C15) + phosphate in the cytosol. anteisopentadecanoyl-Phosphatidylglycerophosphate phosphohydrolase (EC 3.1.3.27), encoded by HMPREF1069_RS10525 or WP_004320232.1 or HMPREF1069_RS16330 or Bovatus_RS07855 [WP_004300680.1].
- CDP-1,2-dianteisopentadecanoylglycerol (12-methyl-tetradecanoyl, anteiso-C15) + L-serine → CMP + H+ + Phosphatidylserine (12-methyl-tetradecanoyl, anteiso-C15) in the cytosol. anteisopentadecanoyl-CDPdiacylglycerol-serine O-phosphatidyltransferase (EC 2.7.8.8), encoded by pssA [WP_004323485.1] or HMPREF1069_RS28660.
- H+ + Phosphatidylserine (12-methyl-tetradecanoyl, anteiso-C15) → CO2 + Phosphatidylethanolamine (12-methyl-tetradecanoyl, anteiso-C15) in the cytosol. anteisopentadecanoyl-phosphatidylserine decarboxylase (EC 4.1.1.65), encoded by HMPREF1069_RS28655 or Bovatus_RS11180 [WP_004299219.1].
- 1-anteisoheptadecanoyl-sn-glycerol 3-phosphate (14-methyl-hexadecanoyl, anteiso-C17) + fa12coa,Anteiso-C17:0 CoA Anteisoheptadecanoyl-CoA → CoA + 1,2-dianteisoheptadecanoyl-sn-glycerol 3-phosphate (14-methyl-hexadecanoyl, anteiso-C17) in the cytosol. anteisoheptadecanoyl-1-acylglycerol-3-phosphate O-acyltransferase (EC 2.3.1.51), encoded by Bovatus_RS00600 [WP_004297350.1] or HMPREF1069_RS08040 or HMPREF1069_RS12205.
- CTP + H+ + 1,2-dianteisoheptadecanoyl-sn-glycerol 3-phosphate (14-methyl-hexadecanoyl, anteiso-C17) → CDP-1,2-dianteisoheptadecanoylglycerol (14-methyl-hexadecanoyl, anteiso-C17) + Diphosphate in the cytosol. anteisoheptadecanoyl-phosphatidate cytidylyltransferase (EC 2.7.7.41), encoded by Bovatus_RS22935 [WP_004301949.1] or HMPREF1069_RS12200 or Bovatus_RS20985 [WP_004301401.1] or HMPREF1069_RS14585.
- CDP-1,2-dianteisoheptadecanoylglycerol (14-methyl-hexadecanoyl, anteiso-C17) + Glycerol 3-phosphate → CMP + H+ + Phosphatidylglycerophosphate (14-methyl-hexadecanoyl, anteiso-C17) in the cytosol. anteisoheptadecanoyl-CDPdiacylglycerolsn-glycerol-3-phosphate 3-phosphatidyltransferase (EC 2.7.8.5), encoded by HMPREF1069_RS16320 or HMPREF1069_RS12195 or WP_004308290.1.
- H2O + Phosphatidylglycerophosphate (14-methyl-hexadecanoyl, anteiso-C17) → Phosphatidylglycerol (14-methyl-hexadecanoyl, anteiso-C17) + phosphate in the cytosol. anteisoheptadecanoyl-Phosphatidylglycerophosphate phosphohydrolase (EC 3.1.3.27), encoded by WP_004320232.1 or HMPREF1069_RS16330 or Bovatus_RS07855 [WP_004300680.1] or HMPREF1069_RS10525.
- CDP-1,2-dianteisoheptadecanoylglycerol (14-methyl-hexadecanoyl, anteiso-C17) + L-serine → CMP + H+ + Phosphatidylserine (14-methyl-hexadecanoyl, anteiso-C17) in the cytosol. anteisoheptadecanoyl-CDPdiacylglycerol-serine O-phosphatidyltransferase (EC 2.7.8.8), encoded by HMPREF1069_RS28660 or pssA [WP_004323485.1].
- H+ + Phosphatidylserine (14-methyl-hexadecanoyl, anteiso-C17) → CO2 + Phosphatidylethanolamine (14-methyl-hexadecanoyl, anteiso-C17) in the cytosol. anteisoheptadecanoyl-phosphatidylserine decarboxylase (EC 4.1.1.65), encoded by HMPREF1069_RS28655 or Bovatus_RS11180 [WP_004299219.1].
- fa12coa,Anteiso-C17:0 CoA Anteisoheptadecanoyl-CoA + Glycerol 3-phosphate → 1-anteisoheptadecanoyl-sn-glycerol 3-phosphate (14-methyl-hexadecanoyl, anteiso-C17) + CoA in the cytosol. anteisoheptadecanoyl-glycerol-3-phosphate O-acyltransferase (EC 2.3.1.15), no gene assigned.
- CTP + H+ + 1,2-didodecanoyl-sn-glycerol 3-phosphate → CDP-1,2-didodecanoylglycerol + Diphosphate in the cytosol. CDP-diacylglycerol synthetase (n-C12:0) (EC 2.7.7.41), encoded by Bovatus_RS22935 [WP_004301949.1] or HMPREF1069_RS12200 or HMPREF1069_RS14585 or Bovatus_RS20985 [WP_004301401.1].
- CDP-1,2-didodecanoylglycerol + Glycerol 3-phosphate → CMP + H+ + Phosphatidylglycerophosphate (didodecanoyl, n-C12:0) in the cytosol. Phosphatidylglycerol synthase (n-C12:0) (EC 2.7.8.5), encoded by HMPREF1069_RS12195 or HMPREF1069_RS16320 or WP_004308290.1.
- H2O + Phosphatidylglycerophosphate (didodecanoyl, n-C12:0) → Phosphatidylglycerol (didodecanoyl, n-C12:0) + phosphate in the cytosol. phosphatidylglycerol phosphate phosphatase (n-C14:0) (EC 3.1.3.27), encoded by HMPREF1069_RS10525 or WP_004320232.1 or HMPREF1069_RS16330 or Bovatus_RS07855 [WP_004300680.1].
- CDP-1,2-didodecanoylglycerol + L-serine → CMP + H+ + phosphatidylserine (didodecanoyl, n-C12:0) in the cytosol. Phosphatidylserine syntase (n-C12:0) (EC 2.7.8.8), encoded by HMPREF1069_RS28660 or pssA [WP_004323485.1].
- H+ + phosphatidylserine (didodecanoyl, n-C12:0) → CO2 + phosphatidylethanolamine (didodecanoyl, n-C12:0) in the cytosol. Phosphatidylserine decarboxylase (n-C12:0) (EC 4.1.1.65), encoded by HMPREF1069_RS28655 or Bovatus_RS11180 [WP_004299219.1].
- 1-tetradecanoyl-sn-glycerol 3-phosphate + Myristoyl-ACP (n-C14:0ACP) → acyl carrier protein + 1,2-ditetradecanoyl-sn-glycerol 3-phosphate in the cytosol. 1-tetradecanoyl-sn-glycerol 3-phosphate O-acyltransferase (n-C14:0) (EC 2.3.1.51), encoded by Bovatus_RS00600 [WP_004297350.1] or HMPREF1069_RS12205 or HMPREF1069_RS08040.
- 1-tetradec-7-enoyl-sn-glycerol 3-phosphate + cis-tetradec-7-enoyl-[acyl-carrier protein] (n-C14:1) → acyl carrier protein + 1,2-ditetradec-7-enoyl-sn-glycerol 3-phosphate in the cytosol. 1-tetradec-7-enoyl-sn-glycerol 3-phosphate O-acyltransferase (n-C14:1) (EC 2.3.1.51), encoded by HMPREF1069_RS12205 or HMPREF1069_RS08040 or Bovatus_RS00600 [WP_004297350.1].
- CTP + H+ + 1,2-ditetradec-7-enoyl-sn-glycerol 3-phosphate → CDP-1,2-ditetradec-7-enoylglycerol + Diphosphate in the cytosol. CDP-diacylglycerol synthetase (n-C14:1) (EC 2.7.7.41), encoded by Bovatus_RS22935 [WP_004301949.1] or HMPREF1069_RS12200 or HMPREF1069_RS14585 or Bovatus_RS20985 [WP_004301401.1].
- CDP-1,2-ditetradec-7-enoylglycerol + Glycerol 3-phosphate → CMP + H+ + Phosphatidylglycerophosphate (ditetradec-7-enoyl, n-C14:1) in the cytosol. Phosphatidylglycerol synthase (n-C14:1) (EC 2.7.8.5), encoded by HMPREF1069_RS16320 or HMPREF1069_RS12195 or WP_004308290.1.
- H2O + Phosphatidylglycerophosphate (ditetradec-7-enoyl, n-C14:1) → Phosphatidylglycerol (ditetradec-7-enoyl, n-C14:1) + phosphate in the cytosol. phosphatidylglycerol phosphate phosphatase (n-C14:1) (EC 3.1.3.27), encoded by HMPREF1069_RS10525 or Bovatus_RS07855 [WP_004300680.1] or HMPREF1069_RS16330 or WP_004320232.1.
- CDP-1,2-ditetradec-7-enoylglycerol + L-serine → CMP + H+ + phosphatidylserine (ditetradec-7-enoyl, n-C14:1) in the cytosol. Phosphatidylserine syntase (n-C14:1) (EC 2.7.8.8), encoded by HMPREF1069_RS28660 or pssA [WP_004323485.1].
- H+ + phosphatidylserine (ditetradec-7-enoyl, n-C14:1) → CO2 + phosphatidylethanolamine (ditetradec-7-enoyl, n-C14:1) in the cytosol. Phosphatidylserine decarboxylase (n-C14:1) (EC 4.1.1.65), encoded by Bovatus_RS11180 [WP_004299219.1] or HMPREF1069_RS28655.
- 1-hexadecanoyl-sn-glycerol 3-phosphate + Palmitoyl-ACP (n-C16:0ACP) → acyl carrier protein + 1,2-dihexadecanoyl-sn-glycerol 3-phosphate in the cytosol. 1-hexadecanoyl-sn-glycerol 3-phosphate O-acyltransferase (n-C16:0) (EC 2.3.1.51), encoded by HMPREF1069_RS08040 or HMPREF1069_RS12205 or Bovatus_RS00600 [WP_004297350.1].
- 1-hexadec-9-enoyl-sn-glycerol 3-phosphate + cis-hexadec-9-enoyl-[acyl-carrier protein] (n-C16:1) → acyl carrier protein + 1,2-dihexadec-9-enoyl-sn-glycerol 3-phosphate in the cytosol. 1-hexadec-7-enoyl-sn-glycerol 3-phosphate O-acyltransferase (n-C16:1) (EC 2.3.1.51), encoded by HMPREF1069_RS08040 or HMPREF1069_RS12205 or Bovatus_RS00600 [WP_004297350.1].
- CTP + H+ + 1,2-dihexadec-9-enoyl-sn-glycerol 3-phosphate → CDP-1,2-dihexadec-9-enoylglycerol + Diphosphate in the cytosol. CDP-diacylglycerol synthetase (n-C16:1) (EC 2.7.7.41), encoded by Bovatus_RS20985 [WP_004301401.1] or HMPREF1069_RS14585 or HMPREF1069_RS12200 or Bovatus_RS22935 [WP_004301949.1].
- CDP-1,2-dihexadec-9-enoylglycerol + Glycerol 3-phosphate → CMP + H+ + Phosphatidylglycerophosphate (dihexadec-9-enoyl, n-C16:1) in the cytosol. Phosphatidylglycerol synthase (n-C16:1) (EC 2.7.8.5), encoded by HMPREF1069_RS12195 or HMPREF1069_RS16320 or WP_004308290.1.
- H2O + Phosphatidylglycerophosphate (dihexadec-9-enoyl, n-C16:1) → Phosphatidylglycerol (dihexadec-9-enoyl, n-C16:1) + phosphate in the cytosol. phosphatidylglycerol phosphate phosphatase (n-C16:1) (EC 3.1.3.27), encoded by HMPREF1069_RS10525 or Bovatus_RS07855 [WP_004300680.1] or HMPREF1069_RS16330 or WP_004320232.1.
- CDP-1,2-dihexadec-9-enoylglycerol + L-serine → CMP + H+ + phosphatidylserine (dihexadec-9-enoyl, n-C16:1) in the cytosol. Phosphatidylserine syntase (n-C16:1) (EC 2.7.8.8), encoded by pssA [WP_004323485.1] or HMPREF1069_RS28660.
- H+ + phosphatidylserine (dihexadec-9-enoyl, n-C16:1) → CO2 + phosphatidylethanolamine (dihexadec-9enoyl, n-C16:1) in the cytosol. Phosphatidylserine decarboxylase (n-C16:1) (EC 4.1.1.65), encoded by Bovatus_RS11180 [WP_004299219.1] or HMPREF1069_RS28655.
- 1-octadecanoyl-sn-glycerol 3-phosphate + Octadecanoyl-ACP (n-C18:0ACP) → acyl carrier protein + 1,2-dioctadecanoyl-sn-glycerol 3-phosphate in the cytosol. 1-octadecanoyl-sn-glycerol 3-phosphate O-acyltransferase (n-C18:0) (EC 2.3.1.51), encoded by Bovatus_RS00600 [WP_004297350.1] or HMPREF1069_RS08040 or HMPREF1069_RS12205.
- 1-octadec-11-enoyl-sn-glycerol 3-phosphate + cis-octadec-11-enoyl-[acyl-carrier protein] (n-C18:1) → acyl carrier protein + 1,2-dioctadec-11-enoyl-sn-glycerol 3-phosphate in the cytosol. 1-octadec-7-enoyl-sn-glycerol 3-phosphate O-acyltransferase (n-C18:1) (EC 2.3.1.51), encoded by HMPREF1069_RS08040 or HMPREF1069_RS12205 or Bovatus_RS00600 [WP_004297350.1].
- CTP + H+ + 1,2-dioctadec-11-enoyl-sn-glycerol 3-phosphate → CDP-1,2-dioctadec-11-enoylglycerol + Diphosphate in the cytosol. CDP-diacylglycerol synthetase (n-C18:1) (EC 2.7.7.41), encoded by HMPREF1069_RS12200 or HMPREF1069_RS14585 or Bovatus_RS20985 [WP_004301401.1] or Bovatus_RS22935 [WP_004301949.1].
- CDP-1,2-dioctadec-11-enoylglycerol + Glycerol 3-phosphate → CMP + H+ + Phosphatidylglycerophosphate (dioctadec-11-enoyl, n-C18:1) in the cytosol. Phosphatidylglycerol synthase (n-C18:1) (EC 2.7.8.5), encoded by HMPREF1069_RS16320 or HMPREF1069_RS12195 or WP_004308290.1.
- H2O + Phosphatidylglycerophosphate (dioctadec-11-enoyl, n-C18:1) → Phosphatidylglycerol (dioctadec-11-enoyl, n-C18:1) + phosphate in the cytosol. phosphatidylglycerol phosphate phosphatase (n-C18:1) (EC 3.1.3.27), encoded by WP_004320232.1 or Bovatus_RS07855 [WP_004300680.1] or HMPREF1069_RS16330 or HMPREF1069_RS10525.
- CDP-1,2-dioctadec-11-enoylglycerol + L-serine → CMP + H+ + phosphatidylserine (dioctadec-11-enoyl, n-C18:1) in the cytosol. Phosphatidylserine syntase (n-C18:1) (EC 2.7.8.8), encoded by HMPREF1069_RS28660 or pssA [WP_004323485.1].
- H+ + phosphatidylserine (dioctadec-11-enoyl, n-C18:1) → CO2 + phosphatidylethanolamine (dioctadec-11-enoyl, n-C18:1) in the cytosol. Phosphatidylserine decarboxylase (n-C18:1) (EC 4.1.1.65), encoded by HMPREF1069_RS28655 or Bovatus_RS11180 [WP_004299219.1].
- ATP + CoA + Pimelate → AMP + Pimeloyl-CoA + Diphosphate in the cytosol. 6-carboxyhexanoate-CoA ligase (EC 6.2.1.14), no gene assigned.
- 1,2-Diacyl-sn-glycerol (didodecanoyl, n-C12:0) + ATP → ADP + H+ + 1,2-didodecanoyl-sn-glycerol 3-phosphate in the cytosol. diacylglycerol kinase (n-C12:0) (EC 2.7.1.107), encoded by WP_004321824.1.
- 1,2-Diacyl-sn-glycerol (ditetradecanoyl, n-C14:0) + ATP → ADP + H+ + 1,2-ditetradecanoyl-sn-glycerol 3-phosphate in the cytosol. diacylglycerol kinase (n-C14:0) (EC 2.7.1.107), encoded by WP_004321824.1.
- 1,2-Diacyl-sn-glycerol (ditetradec-7-enoyl, n-C14:1) + ATP → ADP + H+ + 1,2-ditetradec-7-enoyl-sn-glycerol 3-phosphate in the cytosol. diacylglycerol kinase (n-C14:1) (EC 2.7.1.107), encoded by WP_004321824.1.
- 1,2-Diacyl-sn-glycerol (dihexadecanoyl, n-C16:0) + ATP → ADP + H+ + 1,2-dihexadecanoyl-sn-glycerol 3-phosphate in the cytosol. diacylglycerol kinase (n-C16:0) (EC 2.7.1.107), encoded by WP_004321824.1.
- 1,2-Diacyl-sn-glycerol (dihexadec-9-enoyl, n-C16:1) + ATP → ADP + H+ + 1,2-dihexadec-9-enoyl-sn-glycerol 3-phosphate in the cytosol. diacylglycerol kinase (n-C16:1) (EC 2.7.1.107), encoded by WP_004321824.1.
- 1,2-Diacyl-sn-glycerol (dioctadecanoyl, n-C18:0) + ATP → ADP + H+ + 1,2-dioctadecanoyl-sn-glycerol 3-phosphate in the cytosol. diacylglycerol kinase (n-C18:0) (EC 2.7.1.107), encoded by WP_004321824.1.
- 1,2-Diacyl-sn-glycerol (dioctadec-11-enoyl, n-C18:1) + ATP → ADP + H+ + 1,2-dioctadec-11-enoyl-sn-glycerol 3-phosphate in the cytosol. diacylglycerol kinase (n-C18:1) (EC 2.7.1.107), encoded by WP_004321824.1.
- (2-Aminoethyl)phosphonate + CTP + H+ → CMP-2-aminoethylphosphonate + Diphosphate in the cytosol. Ethanolamine-Phosphate Cytidylyltransferase (EC 2.7.7.14), encoded by HMPREF1069_RS18085.
- Glycerol 1,2-cyclic phosphate + H2O ⇌ DL-Glyceryl 1-phosphate in the cytosol. Glycerol 1,2-cyclic phosphate 2-glycerophosphohydrolase, encoded by WP_004322301.1 or Bovatus_RS00425 [WP_004319541.1] or Bovatus_RS16535 [WP_004298066.1] or Bovatus_RS16630 [WP_004322521.1] or Bovatus_RS24310 [WP_004302292.1].
- 2-Acyl-Sn-Glycero-3-Phosphocholine + H2O → R total + sn-Glycero-3-phosphocholine + H+ in the cytosol. 2-Acyl-sn-glycero-3-phosphocholine acylhydrolase, encoded by Bovatus_RS21465 [WP_004301541.1].
- 2 H2O + Phosphatidylcholine ⇌ R total 2 position + R total + sn-Glycero-3-phosphocholine + 2 H+ in the cytosol. 2-Lysophosphatidylcholine acylhydrolase, encoded by Bovatus_RS21465 [WP_004301541.1].
- 2-Acyl-sn-glycero-3-phosphoethanolamine + H2O ⇌ R total + sn-Glycero-3-phosphoethanolamine in the cytosol. L-2-Lysophosphatidylethanolamine aldehydohydrolase, encoded by Bovatus_RS21465 [WP_004301541.1].
- sn-Glycero-3-phosphoethanolamine + H2O → Ethanolamine + Glycerol 3-phosphate + H+ in the cytosol. Glycerophosphodiester phosphodiesterase (Glycerophosphoethanolamine) (EC 3.1.4.46), encoded by (HMPREF1069_RS06355 or HMPREF1069_RS22935 or HMPREF1069_RS22840 or HMPREF1069_RS22870 or HMPREF1069_RS08820 or HMPREF1069_RS21375 or HMPREF1069_RS00615 or HMPREF1069_RS08830 or Bovatus_RS05855 [WP_004300081.1] or HMPREF1069_RS06350 or HMPREF1069_RS04865 or HMPREF1069_RS08210 or HMPREF1069_RS22930 or WP_004318654.1 or HMPREF1069_RS21345) or (Bovatus_RS16630 [WP_004322521.1] or Bovatus_RS24310 [WP_004302292.1] or WP_004322301.1 or Bovatus_RS00425 [WP_004319541.1] or Bovatus_RS16535 [WP_004298066.1]).
- Glycerol 3-phosphate + NAD+ ⇌ Dihydroxyacetone phosphate + H+ + NADH in the cytosol. Glycerol-3-Phosphate Dehydrogenase (NAD) (EC 1.1.1.94), encoded by HMPREF1069_RS19145 or HMPREF1069_RS19145.
- Dihydroxyacetone phosphate + H2O → glycerone + phosphate in the cytosol. Alkaline Phosphatase (EC 3.1.3.1), encoded by HMPREF1069_RS12940 or HMPREF1069_RS20665 or Bovatus_RS22600 [WP_004301873.1] or Bovatus_RS18600 [WP_004299760.1].
- Acyl coenzyme A + Dihydroxyacetone phosphate ⇌ 1-acylglycerone 3-phosphate(2-) + CoA + H+ in the cytosol. Acyl-CoA:glycerone-phosphate O-acyltransferase, encoded by HMPREF1069_RS29205 or metA [WP_004299113.1].
- Glycerol 3-phosphate + NADP+ → Dihydroxyacetone phosphate + H+ + NADPH in the cytosol. glycerol-3-phosphate dehydrogenase (NADP) (EC 1.1.1.94), encoded by HMPREF1069_RS19145 or HMPREF1069_RS19145.
- Glycerol 3-phosphate + Ubiquinone-8 → Dihydroxyacetone phosphate + Ubiquinol-8 in the cytosol. glycerol-3-phosphate dehydrogenase (ubiquinone-8) (EC 1.1.99.5), encoded by Bovatus_RS10655 [WP_004299378.1].
- FAD + Glycerol 3-phosphate → Dihydroxyacetone phosphate + FADH2 in the cytosol. glycerol 3 phosphate dehydrogenase FAD irreversible, encoded by Bovatus_RS10655 [WP_004299378.1].
- Glycerophosphodiester + H2O ⇌ Glycerol 3-phosphate + H+ + alcohol in the cytosol. Glycerophosphodiester glycerophosphohydrolase, encoded by Bovatus_RS16535 [WP_004298066.1] or Bovatus_RS00425 [WP_004319541.1] or WP_004322301.1 or Bovatus_RS24310 [WP_004302292.1] or Bovatus_RS16630 [WP_004322521.1].
- sn-Glycero-3-phosphocholine + H2O → Choline + Glycerol 3-phosphate + H+ in the cytosol. Glycerophosphodiester Phosphodiesterase (Glycerophosphocholine) (EC 3.1.4.2, 3.1.4.46), encoded by (HMPREF1069_RS08210 or HMPREF1069_RS22930 or HMPREF1069_RS21345 or WP_004318654.1 or HMPREF1069_RS21375 or HMPREF1069_RS00615 or HMPREF1069_RS08820 or Bovatus_RS05855 [WP_004300081.1] or HMPREF1069_RS08830 or HMPREF1069_RS06350 or HMPREF1069_RS04865 or HMPREF1069_RS22870 or HMPREF1069_RS06355 or HMPREF1069_RS22935 or HMPREF1069_RS22840) or (Bovatus_RS24310 [WP_004302292.1] or Bovatus_RS16630 [WP_004322521.1] or Bovatus_RS00425 [WP_004319541.1] or Bovatus_RS16535 [WP_004298066.1] or WP_004322301.1).
- Choline + NADP+ ⇌ betaine aldehyde + H+ + NADPH in the cytosol. Choline dehydrogenase (NADP), encoded by Bovatus_RS05935 [WP_004300100.1] or HMPREF1069_RS12270.
- Glycerophosphoglycerol + H2O → Glycerol 3-phosphate + Glycerol + H+ in the cytosol. Glycerophosphodiester phosphodiesterase (Glycerophosphoglycerol) (EC 3.1.4.46), encoded by HMPREF1069_RS22870 or HMPREF1069_RS22840 or HMPREF1069_RS22935 or HMPREF1069_RS06355 or HMPREF1069_RS22930 or WP_004318654.1 or HMPREF1069_RS21345 or HMPREF1069_RS08210 or HMPREF1069_RS06350 or HMPREF1069_RS04865 or HMPREF1069_RS21375 or HMPREF1069_RS00615 or HMPREF1069_RS08820 or Bovatus_RS05855 [WP_004300081.1] or HMPREF1069_RS08830.
- cholesterol + Phosphatidylcholine → lysophosphatidylcholine + cholesterol ester in the cytosol. Phosphatidylcholine:Sterol O-Acyltransferase (EC 2.3.1.43), encoded by HMPREF1069_RS07720 or HMPREF1069_RS02925 or WP_004319410.1 or HMPREF1069_RS15845 or Bovatus_RS07280 [WP_004297133.1].
- H2O + lysophosphatidylcholine → R total + sn-Glycero-3-phosphocholine + H+ in the cytosol. Lysophospholipase, encoded by Bovatus_RS21465 [WP_004301541.1].
- 2-Acyl-Sn-Glycero-3-Phosphocholine ⇌ lysophosphatidylcholine in the cytosol. Lysolecithin 2,3-acylmutase, encoded by HMPREF1069_RS30080 or glmM [WP_004297312.1].
- 1,2-Dianteisoheptadecanoyl-sn-glycerol + ATP → ADP + H+ + 1,2-dianteisoheptadecanoyl-sn-glycerol 3-phosphate (14-methyl-hexadecanoyl, anteiso-C17) in the cytosol. anteisoheptadecanoyl-Diacylglycerol kinase (EC 2.7.1.107), encoded by WP_004321824.1.
- 1,2-Dianteisopentadecanoyl-sn-glycerol + ATP → ADP + H+ + 1,2-dianteisopentadecanoyl-sn-glycerol 3-phosphate (12-methyl-tetradecanoyl, anteiso-C15) in the cytosol. anteisopentadecanoyl-Diacylglycerol kinase (EC 2.7.1.107), encoded by WP_004321824.1.
- 1,2-Diisoheptadecanoyl-sn-glycerol + ATP → ADP + H+ + 1,2-diisoheptadecanoyl-sn-glycerol 3-phosphate (15-methyl-hexadecanoyl, iso-C17) in the cytosol. isoheptadecanoyl-Diacylglycerol kinase (EC 2.7.1.107), encoded by WP_004321824.1.
- 1,2-Diisohexadecanoyl-sn-glycerol + ATP → ADP + H+ + 1,2-diisohexadecanoyl-sn-glycerol 3-phosphate (14-methyl-pentadecanoyl, iso-C16) in the cytosol. isohexadecanoyl-Diacylglycerol kinase (EC 2.7.1.107), encoded by WP_004321824.1.
- 1,2-Diisopentadecanoyl-sn-glycerol + ATP → ADP + H+ + 1,2-diisopentadecanoyl-sn-glycerol 3-phosphate (13-methyl-tetradecanoyl, iso-C15) in the cytosol. isopentadecanoyl-Diacylglycerol kinase (EC 2.7.1.107), encoded by WP_004321824.1.
- 1,2-Diisotetradecanoyl-sn-glycerol + ATP → ADP + H+ + 1,2-diisotetradecanoyl-sn-glycerol 3-phosphate (12-methyl-tridecanoyl, iso-C14) in the cytosol. isotetradecanoyl-Diacylglycerol kinase (EC 2.7.1.107), encoded by WP_004321824.1.
- N-methylethanolaminium phosphate(1-) + CTP + H+ ⇌ CDP-N-methylethanolamine + Diphosphate in the cytosol. CTP:N-methylethanolamine-phosphate cytidylyltransferase, encoded by HMPREF1069_RS29805 or Bovatus_RS20175 [WP_004301154.1] or Bovatus_RS19740 [WP_004297252.1].
- CTP + O-phosphonatoethanaminium(1-) + H+ → CDP-ethanolamine(1-) + Diphosphate in the cytosol. Phosphoethanolamine Cytidyltransferase (EC 2.7.7.14), encoded by HMPREF1069_RS18085.
- 1-alkyl 2-acylglycerol + CDP-ethanolamine(1-) + H+ → 1-alkyl 2-acylglycerol 3-phosphoethanolamine + CMP + H2O in the cytosol. Alkyl Acylglycerol Phosphoethanolamine Transferase, encoded by HMPREF1069_RS21985 or Bovatus_RS17480 [WP_004298207.1].